SRR9275234.asm1 (Gibbons-Lab/2021_microbiome_course_data): Cysteine Metabolism
Organism: an organism or community that the file does not name
17 reactions and 27 genes.
The model file names no subsystems; reactions are grouped by the subsystem or pathway that their identifiers have in BiGG, VMH, KEGG or MetaCyc, so a group may be only a fragment of its pathway.

1. 3-sulfino-alanine transaminase (irreversible), EC 2.6.1.1
   3-Sulfino-L-alanine + 2-Oxoglutarate + H+ <-> 3-Sulfinopyruvate + L-Glutamate  (cytosol)
   Genes: k141_350_33 or k141_429_15

2. Alanyl aminopeptidase (cys-gly), EC 3.4.11.1, 3.4.11.2, 3.4.11.23, 3.4.13.-, 3.4.13.18
   Cys Gly + H2O -> L-Cysteine + Glycine  (cytosol)
   Genes: k141_268_10 or k141_328_5 or k141_751_3 or (k141_628_7 and k141_710_13)

3. Cysteine Desulfhydrase, EC 4.4.1.1, 4.4.1.28, 4.4.1.8
   L-Cysteine + H2O -> Hydrogen sulfide + Ammonium + Pyruvate  (cytosol)
   Genes: k141_350_11 or k141_492_10 or k141_531_3 or k141_697_1

4. Cysteine synthase, EC 2.5.1.47, 2.5.1.65
   O-Acetyl-L-serine + Hydrogen sulfide -> Acetate + L-Cysteine + H+  (cytosol)
   Genes: k141_492_10 or k141_744_8 or k141_833_6

5. Cysteine desulfurase
   L-Cysteine <-> L-Alanine + Sulfur  (cytosol)
   Genes: k141_308_30

6. Cysteine transaminase, EC 2.6.1.1, 2.6.1.3
   2-Oxoglutarate + L-Cysteine -> L-Glutamate + Mercaptopyruvate  (cytosol)
   Genes: k141_350_33 or k141_429_15 or k141_710_65

7. Cysteine synthase, EC 2.5.1.47, 2.5.1.65
   O-Acetyl-L-serine + Hydrogen sulfide -> Acetate + L-Cysteine + H+  (cytosol)
   Genes: k141_833_6

8. ASPA2
   3-Sulfino-L-alanine + 2-Oxoglutarate + H+ -> 3-Sulfinopyruvate + L-Glutamate  (cytosol)
   Genes: k141_429_15

9. Sulfate adenyltransferase, EC 2.7.7.4
   ATP + GTP + H2O + Sulfate -> Adenosine 5'-phosphosulfate + GDP + Phosphate + Diphosphate  (cytosol)
   Genes: k141_147_1 and k141_33_3

10. Adenylyl-sulfate kinase, EC 2.7.1.25
   Adenosine 5'-phosphosulfate + ATP -> ADP + H+ + 3'-Phosphoadenylyl sulfate  (cytosol)
   Genes: k141_147_2 or k141_33_3 or (k141_147_1 and k141_33_3)

11. Phosphoadenylyl-sulfate reductase (thioredoxin), EC 1.8.4.8
   3'-Phosphoadenylyl sulfate + Reduced thioredoxin -> 2 H+ + Adenosine 3',5'-bisphosphate + Sulfite + Oxidized thioredoxin  (cytosol)
   Genes: k141_287_17 or k141_463_31 or k141_543_2

12. 3',5'-bisphosphate nucleotidase, EC 3.1.3.7, 3.1.3.97
   H2O + Adenosine 3',5'-bisphosphate -> AMP + Phosphate  (cytosol)
   Genes: k141_147_4

13. Sulfite reductase (NADPH2), EC 1.8.1.2
   5 H+ + 3 NADPH + Sulfite -> 3 H2O + Hydrogen sulfide + 3 NADP+  (cytosol)
   Genes: k141_632_27 or k141_807_4

14. Serine O-acetyltransferase, EC 2.3.1.30
   Acetyl-CoA + L-Serine <-> O-Acetyl-L-serine + CoA  (cytosol)
   Genes: k141_536_8 or k141_77_1

15. Cysteine synthase  Thiosulfate, EC 2.5.1.47, 2.5.1.49, 4.2.99.8
   O-Acetyl-L-serine + Reduced thioredoxin + Thiosulfate -> Acetate + L-Cysteine + H+ + Sulfite + Oxidized thioredoxin  (cytosol)
   Genes: k141_492_10 or k141_833_6

16. O-acetyl-L-serine sulfhydrylase, EC 2.5.1.47
   O-Acetyl-L-serine + Thiosulfate -> Acetate + S-Sulfo-L-cysteine  (cytosol)
   Genes: k141_550_14 or k141_833_6

17. S-sulfo-L-cysteine sulfite lyase
   2 Reduced glutathione + S-Sulfo-L-cysteine -> L-Cysteine + Oxidized glutathione + H+ + Sulfite  (cytosol)